Phenylalanine, tyrosine and tryptophan biosynthesis - Mycobacterium tuberculosis variant microti
KEGG pathway mmic00400
Organism: Mycobacterium tuberculosis variant microti (Prokaryotes > Bacteria > Actinomycetota > Mycobacterium)
Genes are placed on KEGG's reference pathway by orthology. The organism may not use every step.
Class: Metabolism > Amino acid metabolism

## Shikimate pathway, phosphoenolpyruvate + erythrose-4P => chorismate (module M00022, partly present)
1) Phosphoenolpyruvate + D-Erythrose 4-phosphate => 2-Dehydro-3-deoxy-D-arabino-heptonate 7-phosphate. Phosphoenolpyruvate + D-Erythrose 4-phosphate + H2O <=> 2-Dehydro-3-deoxy-D-arabino-heptonate 7-phosphate + Orthophosphate (R01826, EC 2.5.1.54). Catalysed by 3-deoxy-7-phosphoheptulonate synthase: RN08_2415.
2) 2-Dehydro-3-deoxy-D-arabino-heptonate 7-phosphate => 3-Dehydroquinate. 2-Dehydro-3-deoxy-D-arabino-heptonate 7-phosphate <=> 3-Dehydroquinate + Orthophosphate (R03083, EC 4.2.3.4). Catalysed by 3-dehydroquinate synthase: RN08_2815.
3) 3-Dehydroquinate <=> 3-Dehydroshikimate. 3-Dehydroquinate <=> 3-Dehydroshikimate + H2O (R03084, EC 4.2.1.10). Catalysed by 3-dehydroquinate dehydratase II: RN08_2814.
4) 3-Dehydroshikimate <=> Shikimate. Reaction R02413. No gene is listed for this step.
5) Shikimate => Shikimate 3-phosphate. ATP + Shikimate <=> ADP + Shikimate 3-phosphate (R02412, EC 2.7.1.71). Catalysed by shikimate kinase: RN08_2816.
6) Shikimate 3-phosphate <=> 5-O-(1-Carboxyvinyl)-3-phosphoshikimate. Phosphoenolpyruvate + Shikimate 3-phosphate <=> Orthophosphate + 5-O-(1-Carboxyvinyl)-3-phosphoshikimate (R03460, EC 2.5.1.19). Catalysed by 3-phosphoshikimate 1-carboxyvinyltransferase: RN08_3564.
7) 5-O-(1-Carboxyvinyl)-3-phosphoshikimate => Chorismate. 5-O-(1-Carboxyvinyl)-3-phosphoshikimate <=> Chorismate + Orthophosphate (R01714, EC 4.2.3.5). Catalysed by chorismate synthase: RN08_2818.

## Tryptophan biosynthesis, chorismate => tryptophan (module M00023, partly present)
1) Chorismate => Anthranilate. Chorismate + Ammonia <=> Anthranilate + Pyruvate + H2O (R00985, EC 4.1.3.27). Catalysed by anthranilate synthase component I: RN08_1782. Alternatively: Chorismate + L-Glutamine <=> Anthranilate + Pyruvate + L-Glutamate (R00986, EC 4.1.3.27). Catalysed by anthranilate synthase component I: RN08_1782.
2) Anthranilate <=> N-(5-Phospho-D-ribosyl)anthranilate. N-(5-Phospho-D-ribosyl)anthranilate + Diphosphate <=> Anthranilate + 5-Phospho-alpha-D-ribose 1-diphosphate (R01073, EC 2.4.2.18). Catalysed by anthranilate phosphoribosyltransferase: RN08_2431.
3) N-(5-Phospho-D-ribosyl)anthranilate <=> 1-(2-Carboxyphenylamino)-1-deoxy-D-ribulose 5-phosphate (R03509, EC 5.3.1.24). Catalysed by phosphoribosyl isomerase A: RN08_1776.
4) 1-(2-Carboxyphenylamino)-1-deoxy-D-ribulose 5-phosphate <=> Indoleglycerol phosphate. 1-(2-Carboxyphenylamino)-1-deoxy-D-ribulose 5-phosphate <=> Indoleglycerol phosphate + CO2 + H2O (R03508, EC 4.1.1.48). Catalysed by indole-3-glycerol phosphate synthase: RN08_1784.
5) Indoleglycerol phosphate <=> L-Tryptophan. L-Serine + Indoleglycerol phosphate <=> L-Tryptophan + D-Glyceraldehyde 3-phosphate + H2O (R02722, EC 4.2.1.20). Catalysed by tryptophan synthase alpha chain: RN08_1786; tryptophan synthase beta chain: RN08_1785.

## Phenylalanine biosynthesis, chorismate => phenylpyruvate => phenylalanine (module M00024, partly present)
1) Chorismate <=> Prephenate (R01715, EC 5.4.99.5). Catalysed by chorismate mutase: RN08_1054, RN08_2091.
2) Prephenate => Phenylpyruvate. Prephenate <=> Phenylpyruvate + H2O + CO2 (R01373, EC 4.2.1.51). Catalysed by prephenate dehydratase: RN08_4236.
3) Phenylpyruvate <=> L-Phenylalanine. L-Phenylalanine + 2-Oxoglutarate <=> Phenylpyruvate + L-Glutamate (R00694, EC 2.6.1.9). Catalysed by histidinol-phosphate aminotransferase: RN08_1773, RN08_2478, RN08_4160.

## Tyrosine biosynthesis, chorismate => HPP => tyrosine (module M00025, partly present)
1) Chorismate <=> Prephenate. Reaction R01715 (RN08_1054, RN08_2091), as in step 1 of module M00024.
2) Prephenate <=> 3-(4-Hydroxyphenyl)pyruvate. Prephenate + NAD+ <=> 3-(4-Hydroxyphenyl)pyruvate + CO2 + NADH + H+ (R01728, EC 1.3.1.12). Catalysed by prephenate dehydrogenase: RN08_4139.
3) 3-(4-Hydroxyphenyl)pyruvate <=> L-Tyrosine. L-Tyrosine + 2-Oxoglutarate <=> 3-(4-Hydroxyphenyl)pyruvate + L-Glutamate (R00734, EC 2.6.1.9). Catalysed by histidinol-phosphate aminotransferase: RN08_1773, RN08_2478, RN08_4160.

## Further reactions
- L-Arogenate => L-Phenylalanine. L-Arogenate <=> L-Phenylalanine + H2O + CO2 (R00691, EC 4.2.1.51). Catalysed by prephenate dehydratase: RN08_4236.
- Indoleglycerol phosphate <=> Indole. Indoleglycerol phosphate <=> Indole + D-Glyceraldehyde 3-phosphate (R02340, EC 4.2.1.20). Catalysed by tryptophan synthase alpha chain: RN08_1786; tryptophan synthase beta chain: RN08_1785.
- Indole => L-Tryptophan. L-Serine + Indole <=> L-Tryptophan + H2O (R00674, EC 4.2.1.20). Catalysed by tryptophan synthase alpha chain: RN08_1786; tryptophan synthase beta chain: RN08_1785.

## Compounds on the reference map, across all species
Phosphoenolpyruvate; L-Tryptophan; L-Phenylalanine; L-Tyrosine; Anthranilate; 5-Phospho-alpha-D-ribose 1-diphosphate; Phenylpyruvate; 3,4-Dihydroxybenzoate; Chorismate; Prephenate; D-Erythrose 4-phosphate; Quinate; D-Fructose 1,6-bisphosphate; L-Aspartate 4-semialdehyde; Indole; Shikimate; 3-Hydroxybenzoate; L-Arogenate; 3-Dehydroquinate; D-Fructose 1-phosphate; 3-(4-Hydroxyphenyl)pyruvate; 5-O-(1-Carboxyvinyl)-3-phosphoshikimate; 1-(2-Carboxyphenylamino)-1-deoxy-D-ribulose 5-phosphate; 3-Dehydroshikimate; Shikimate 3-phosphate; Indoleglycerol phosphate; N-(5-Phospho-D-ribosyl)anthranilate; 2-Dehydro-3-deoxy-D-arabino-heptonate 7-phosphate; 6-Deoxy-5-ketofructose 1-phosphate; 2-Amino-3,7-dideoxy-D-threo-hept-6-ulosonic acid; L-Homophenylalanine; 2-Oxo-4-phenylbutyric acid; 2-Benzylmalic acid; 3-Benzylmalic acid; (4R,5R)-4,5-Dihydroxycyclohexa-1(6),2-diene-1-carboxylate

## Related pathways
- Glycolysis / Gluconeogenesis; Pentose phosphate pathway; Ubiquinone and other terpenoid-quinone biosynthesis; Tyrosine metabolism; Phenylalanine metabolism; Benzoate degradation; Tryptophan metabolism; Carbon fixation by Calvin cycle; Folate biosynthesis; Biosynthesis of siderophore group nonribosomal peptides
